One subsystem of Path2Models BMID000000142384, a genome-scale metabolic model of Eubacterium rectale DSM 17629: 11 reactions and 11 genes.
The model assigns no subsystems; reactions are grouped by the KEGG pathway of their KEGG reaction, so a group may be only a fragment of its pathway. Arrows are two-way because the pipeline did not curate directions.

- Thiamin triphosphate + ADP ⇌ ATP + Thiamine diphosphate in the intracellular. ATP:thiamine-diphosphate phosphotransferase (EC 2.7.4.15, 2.7.6.2), encoded by EUR_27880.
- H(+) + AMP + Thiamine diphosphate ⇌ ATP + Thiamine in the intracellular. ATP:thiamine diphosphotransferase (EC 2.7.6.2), encoded by EUR_27880.
- Thiamin triphosphate + H2O ⇌ H(+) + Thiamine diphosphate + phosphate in the intracellular. Thiamin-triphosphate phosphohydrolase (EC 3.6.1.28), encoded by EUR_27880.
- L-cysteine zwitterion + [Enzyme]-cysteine ⇌ L-alanine zwitterion + [Enzyme]-S-sulfanylcysteine in the intracellular. L-cysteine:[ThiI] sulfurtransferase (EC 2.8.1.7), encoded by EUR_15480 or EUR_32010.
- [Enzyme]-S-sulfanylcysteine + C15813 ⇌ C15814 in the intracellular. R07461, encoded by EUR_15470.
- H(+) + ADP + 4-methyl-5-(2-phosphonatooxyethyl)thiazole(2-) ⇌ ATP + 5-(2-hydroxyethyl)-4-methylthiazole in the intracellular. ATP:4-methyl-5-(2-hydroxyethyl)-thiazole 2-phosphotransferase (EC 2.7.1.50), encoded by EUR_26080.
- 2-Methyl-4-amino-5-hydroxymethylpyrimidine diphosphate + ADP ⇌ ATP + 4-amino-2-methyl-5-phosphonatomethylpyrimidine(2-) in the intracellular. ATP:4-amino-2-methyl-5-phosphomethylpyrimidine phosphotransferase (EC 2.7.4.7), encoded by EUR_26100.
- H(+) + ADP + 4-amino-2-methyl-5-phosphonatomethylpyrimidine(2-) ⇌ ATP + 4-amino-5-hydroxymethyl-2-methylpyrimidine in the intracellular. ATP:4-amino-5-hydroxymethyl-2-methylpyrimidine 5-phosphotransferase (EC 2.7.1.49), encoded by EUR_26100.
- 4-amino-5-hydroxymethyl-2-methylpyrimidine ⇌ 5-amino-1-(5-phosphonato-D-ribosyl)imidazol-3-ium in the intracellular. R03472, encoded by EUR_26110.
- H(+) + 2-Methyl-4-amino-5-hydroxymethylpyrimidine diphosphate + 4-methyl-5-(2-phosphonatooxyethyl)thiazole(2-) ⇌ diphosphate(3-) + thiamine(1+) monophosphate(2-) in the intracellular. 2-methyl-4-amino-5-hydroxymethylpyrimidine-diphosphate:4-methyl-5-(2-phosphoethyl)-thiazole 2-methyl-4-aminopyridine-5-methenyltransferase (EC 2.5.1.3), encoded by EUR_26090 or EUR_31270.
- H(+) + pyruvate + D-glyceraldehyde 3-phosphate ⇌ CO(2) + 1-deoxy-D-xylulose 5-phosphate(2-) in the intracellular. 1-Deoxy-D-xylulose-5-phosphate pyruvate-lyase (carboxylating) (EC 2.2.1.7), encoded by EUR_13030 or EUR_17800.

Genes: EUR_27880, EUR_15470, EUR_15480, EUR_32010, EUR_26110, EUR_26080, EUR_26100, EUR_26090, EUR_31270, EUR_13030, EUR_17800

Subsystem: Thiamine metabolism